Transport, Inner Membrane in Campylobacter insulaenigrae NCTC 12927
Subsystem of KBase model GCF_000816185.1, a genome-scale metabolic model of Campylobacter insulaenigrae NCTC 12927. It holds 13 reactions and 15 genes.
The model file names no subsystems; reactions are grouped by the subsystem or pathway that their identifiers have in BiGG, VMH, KEGG or MetaCyc, so a group may be only a fragment of its pathway.

1. Na+/glutamate symport (rxn05298_c0)
   L-Glutamate [extracellular space] + Na+ [extracellular space] <=> L-Glutamate [cytosol] + Na+ [cytosol]
   Genes: gltS

2. Succintate transport via proton symport (3 H) (rxn10157_c0)
   Succinate [extracellular space] + 3 H+ [extracellular space] <=> Succinate [cytosol] + 3 H+ [cytosol]
   Genes: CINS_RS02415

3. nonpolar-amino-acid-transporting ATPase (rxn05161_c0), EC 3.6.3.22
   H2O [cytosol] + ATP [cytosol] + L-Leucine [extracellular space] => ADP [cytosol] + Phosphate [cytosol] + H+ [cytosol] + L-Leucine [cytosol]
   Genes: CINS_RS05350 or CINS_RS05325 or CINS_RS05340 or CINS_RS05345 or CINS_RS05335 or CINS_RS05330

4. arginine/ornithine antiporter (rxn10131_c0)
   L-Arginine [extracellular space] + Ornithine [cytosol] <=> L-Arginine [cytosol] + Ornithine [extracellular space]
   Genes: CINS_RS00245 and CINS_RS03165 and CINS_RS07135

5. nonpolar-amino-acid-transporting ATPase (rxn05219_c0), EC 3.6.3.22
   H2O [cytosol] + ATP [cytosol] + L-Methionine [extracellular space] => ADP [cytosol] + Phosphate [cytosol] + L-Methionine [cytosol] + H+ [cytosol]
   Genes: CINS_RS03070 and CINS_RS03080

6. spermidine transport via ABC system (rxn05175_c0), EC 3.6.3.31
   H2O [cytosol] + ATP [cytosol] + Spermidine [extracellular space] => ADP [cytosol] + Phosphate [cytosol] + H+ [cytosol] + Spermidine [cytosol]
   Genes: CINS_RS07280

7. D-methionine transport via ABC system (rxn05183_c0), EC 7.4.2.j
   H2O [cytosol] + ATP [cytosol] + D-Methionine [extracellular space] => ADP [cytosol] + Phosphate [cytosol] + H+ [cytosol] + D-Methionine [cytosol]
   Genes: CINS_RS03070 and CINS_RS03080

8. L-asparate transport via proton symport (3 H) (rxn10155_c0)
   L-Aspartate [extracellular space] + 3 H+ [extracellular space] <=> L-Aspartate [cytosol] + 3 H+ [cytosol]
   Genes: CINS_RS02415

9. putrescine transport via ABC system (rxn05163_c0), EC 3.6.3.31
   H2O [cytosol] + ATP [cytosol] + Putrescine [extracellular space] => ADP [cytosol] + Phosphate [cytosol] + H+ [cytosol] + Putrescine [cytosol]
   Genes: CINS_RS07280

10. D-galactose transport in via proton symport (rxn05566_c0)
   H+ [extracellular space] + Galactose [extracellular space] <=> H+ [cytosol] + Galactose [cytosol]
   Genes: fucP

11. nonpolar-amino-acid-transporting ATPase (rxn05179_c0), EC 3.6.3.22
   H2O [cytosol] + ATP [cytosol] + L-Isoleucine [extracellular space] => ADP [cytosol] + Phosphate [cytosol] + H+ [cytosol] + L-Isoleucine [cytosol]
   Genes: CINS_RS05350 or CINS_RS05325 or CINS_RS05340 or CINS_RS05345 or CINS_RS05335

12. nonpolar-amino-acid-transporting ATPase (rxn05168_c0), EC 3.6.3.22
   H2O [cytosol] + ATP [cytosol] + L-Valine [extracellular space] => ADP [cytosol] + Phosphate [cytosol] + H+ [cytosol] + L-Valine [cytosol]
   Genes: CINS_RS05350 or CINS_RS05325 or CINS_RS05340 or CINS_RS05345 or CINS_RS05335

13. manganese transport in via proton symport (rxn05618_c0), EC 2.A.55.-.-
   Mn2+ [extracellular space] + H+ [extracellular space] => Mn2+ [cytosol] + H+ [cytosol]